Model Exported from COBRA Toolbox (emilpaulitz/PCM): Salicylic acid biosynthesis
Organism: an organism or community that the file does not name
5 reactions and 2 genes.

- 2 H+, proton + Chorismate + 2.85024 prot_Q9M9V6 => Isochorismate in the chloroplast. chorismate hydroxymutase (EC 5.4.4.2), encoded by At1g18870.
- Isochorismate + 9.62747 prot_Q9M9V6 => 2 H+, proton + Chorismate in the chloroplast. chorismate hydroxymutase (reversible) (EC 5.4.4.2), encoded by At1g18870.
- 2 H+, proton + Chorismate + 2.85887 prot_Q9S7H8 => Isochorismate in the chloroplast. chorismate hydroxymutase (EC 5.4.4.2), encoded by At1g74710.
- Isochorismate + 9.65664 prot_Q9S7H8 => 2 H+, proton + Chorismate in the chloroplast. chorismate hydroxymutase (reversible) (EC 5.4.4.2), encoded by At1g74710.
- Isochorismate [chloroplast] => Isochorismate [cytosol]. Isochorismate transporter, precursor for SA production, no gene assigned.

Genes: At1g18870, At1g74710